A KEGG organism pathway
Organism: Listeria monocytogenes F2365 (serotype 4b) (Prokaryotes > Bacteria > Bacilli > Listeria)
Genes are placed on KEGG's reference pathway by orthology. The organism may not use every step.

## Reaction sequence 1
(1) 5-Phospho-alpha-D-ribose 1-diphosphate <=> 1-(5-Phospho-D-ribosyl)-ATP. 1-(5-Phospho-D-ribosyl)-ATP + Diphosphate <=> ATP + 5-Phospho-alpha-D-ribose 1-diphosphate (R01071, EC 2.4.2.17). Catalysed by ATP phosphoribosyltransferase: hisG (LMOf2365_0597); ATP phosphoribosyltransferase regulatory subunit: LMOf2365_0598.
(2) 1-(5-Phospho-D-ribosyl)-ATP => Phosphoribosyl-AMP. 1-(5-Phospho-D-ribosyl)-ATP + H2O <=> Phosphoribosyl-AMP + Diphosphate (R04035, EC 3.6.1.31). Catalysed by phosphoribosyl-ATP pyrophosphohydrolase: hisE (LMOf2365_0590).
(3) Phosphoribosyl-AMP => 5-(5-Phospho-D-ribosylaminoformimino)-1-(5-phosphoribosyl)-imidazole-4-carboxamide. Phosphoribosyl-AMP + H2O <=> 5-(5-Phospho-D-ribosylaminoformimino)-1-(5-phosphoribosyl)-imidazole-4-carboxamide (R04037, EC 3.5.4.19). Catalysed by phosphoribosyl-AMP cyclohydrolase: hisI (LMOf2365_0591).
(4) 5-(5-Phospho-D-ribosylaminoformimino)-1-(5-phosphoribosyl)-imidazole-4-carboxamide <=> N-(5'-Phospho-D-1'-ribulosylformimino)-5-amino-1-(5''-phospho-D-ribosyl)-4-imidazolecarboxamide (R04640, EC 5.3.1.16). Catalysed by phosphoribosylformimino-5-aminoimidazole carboxamide ribotide isomerase: hisA (LMOf2365_0593).
(5) N-(5'-Phospho-D-1'-ribulosylformimino)-5-amino-1-(5''-phospho-D-ribosyl)-4-imidazolecarboxamide => D-erythro-1-(Imidazol-4-yl)glycerol 3-phosphate. N-(5'-Phospho-D-1'-ribulosylformimino)-5-amino-1-(5''-phospho-D-ribosyl)-4-imidazolecarboxamide + L-Glutamine <=> D-erythro-1-(Imidazol-4-yl)glycerol 3-phosphate + 1-(5'-Phosphoribosyl)-5-amino-4-imidazolecarboxamide + L-Glutamate (R04558, EC 4.3.2.10). Catalysed by imidazole glycerol-phosphate synthase subunit HisF: hisF (LMOf2365_0592); imidazole glycerol-phosphate synthase subunit HisH: hisH (LMOf2365_0594).
(6) D-erythro-1-(Imidazol-4-yl)glycerol 3-phosphate => 3-(Imidazol-4-yl)-2-oxopropyl phosphate. D-erythro-1-(Imidazol-4-yl)glycerol 3-phosphate <=> 3-(Imidazol-4-yl)-2-oxopropyl phosphate + H2O (R03457, EC 4.2.1.19). Catalysed by imidazoleglycerol-phosphate dehydratase: hisB (LMOf2365_0595).
(7) 3-(Imidazol-4-yl)-2-oxopropyl phosphate <=> L-Histidinol phosphate. L-Histidinol phosphate + 2-Oxoglutarate <=> 3-(Imidazol-4-yl)-2-oxopropyl phosphate + L-Glutamate (R03243, EC 2.6.1.9). Catalysed by histidinol-phosphate aminotransferase: hisC (LMOf2365_1954).
(8) L-Histidinol phosphate => L-Histidinol. L-Histidinol phosphate + H2O <=> L-Histidinol + Orthophosphate (R03013, EC 3.1.3.15). Catalysed by histidinol-phosphatase (PHP family): hisK (LMOf2365_0599).
(9) L-Histidinol => L-Histidinal. L-Histidinol + NAD+ <=> L-Histidinal + NADH + H+ (R03012, EC 1.1.1.23). Catalysed by histidinol dehydrogenase: hisD (LMOf2365_0596).
(10) L-Histidinal => L-Histidine. L-Histidinal + H2O + NAD+ <=> L-Histidine + NADH + H+ (R01163, EC 1.1.1.23). Catalysed by histidinol dehydrogenase: hisD.

The pathway described above: Histidine metabolism - Listeria monocytogenes F2365 (serotype 4b)
KEGG pathway lmf00340
Class: Metabolism > Amino acid metabolism

## Modules complete in this genome
  Histidine biosynthesis, PRPP => histidine (M00026)
